2702.525 (emmamglass/bacterialvaginosis_interactions): Cysteine and methionine metabolism
Organism: Gardnerella vaginalis
15 reactions and 21 genes.
The model file names no subsystems; reactions are grouped by the subsystem or pathway that their identifiers have in BiGG, VMH, KEGG or MetaCyc, so a group may be only a fragment of its pathway.
Gene identifiers with a prefix, such as gvh:HMPREF9231_0552, appear to be sequence matches in KEGG and can belong to other species.

- L-Serine + Acetyl-CoA ⇌ O-Acetyl-L-serine + CoA in the cytosol. Serine Acetyltransferase (EC 2.3.1.30), encoded by gvh:HMPREF9231_0552 or mpl:Mpal_1220.
- H2S + O-Acetyl-L-serine → Acetate + L-Cysteine in the cytosol. Cysteine Synthase (EC 2.5.1.47, 2.5.1.65), encoded by gvh:HMPREF9231_0553 or pfla:Pflav_073950.
- L-Glutamate + Mercaptopyruvate ⇌ 2-Oxoglutarate + L-Cysteine in the cytosol. CGT (EC 2.6.1.1, 2.6.1.3), encoded by gvh:HMPREF9231_1230.
- L-Cysteate + 2-Oxoglutarate ⇌ 3-Sulfopyruvate + L-Glutamate in the cytosol. L-Cysteate:2-oxoglutarate aminotransferase (EC 2.6.1.1), encoded by gvh:HMPREF9231_1230.
- 3-Sulfinoalanine + 2-Oxoglutarate ⇌ 3-Sulfinopyruvate + L-Glutamate in the cytosol. 3-Sulfino-L-Alanine:2-Oxoglutarate Aminotransferase (EC 2.6.1.1), encoded by gvh:HMPREF9231_1230.
- 5-Methylthioadenosine + H2O ⇌ 5-Methylthio-D-ribose + Adenine in the cytosol. 5'-methylthioadenosine nucleosidase (EC 3.2.2.16, 3.2.2.9), encoded by gvh:HMPREF9231_1176 or gvh:HMPREF9231_1204.
- S-Adenosyl-homocysteine + H2O ⇌ S-Ribosylhomocysteine + Adenine in the cytosol. S-Adenosyl-L-homocysteine homocysteinylribohydrolase (EC 3.2.2.9), encoded by gvh:HMPREF9231_1176 or gvh:HMPREF9231_1204.
- S-Ribosylhomocysteine → N-(3-Oxododecanoyl)homoserine lactone + Homocysteine in the cytosol. S-(5-deoxy-D-ribos-5-yl)-L-homocysteine homocysteine-lyase[(4S)-4,5-dihydroxypentan-2,3-dione-forming] (EC 4.4.1.21), encoded by gvg:HMPREF0421_20913.
- H2O + S-Adenosyl-homocysteine ⇌ Homocysteine + Adenosine in the cytosol. ADENOSYLHOMOCYSTEINASE-RXN (EC 3.3.1.1), encoded by gvg:HMPREF0421_20382.
- 5-Methyltetrahydrofolate + Homocysteine ⇌ L-Methionine + Tetrahydrofolate in the cytosol. 5-Methyltetrahydrofolate:L-homocysteine S-methyltransferase (EC 2.1.1.13), encoded by daa:AKL17_2636.
- L-Methionine + H2O + ATP → S-Adenosyl-L-methionine + Phosphate + PPi + H+ in the cytosol. Methionine Adenosyltransferase (EC 2.5.1.6), encoded by gvh:HMPREF9231_0802 or geq:CG018_04705.
- DNA cytosine + S-Adenosyl-L-methionine ⇌ DNA 5-methylcytosine + S-Adenosyl-homocysteine + H+ in the cytosol. DNA (cytosine-5-)-methyltransferase (EC 2.1.1.37), encoded by ank:AnaeK_3948 or scg:SCI_1243 or blau:DQQ01_14690 or gvh:HMPREF9231_1365 or gvg:HMPREF0421_21313.
- Homocysteine + 5-Methyltetrahydropteroyltri-L-glutamate → L-Methionine + Tetrahydropteroyltri-L-glutamate in the cytosol. 5-Methyltetrahydropteroyltriglutamate---Homocysteine S-Methyltransferase (EC 2.1.1.14), encoded by gvh:HMPREF9231_0819.
- L-Serine ⇌ Dehydroalanine + H2O in the cytosol. L-Serine hydro-lyase (deaminating) (EC 4.3.1.17), encoded by gvg:HMPREF0421_20456.
- 3-Mercaptolactate + NAD ⇌ Mercaptopyruvate + NADH + H+ in the cytosol. 3-Mercaptolactate:NAD+ oxidoreductase (EC 1.1.1.27), encoded by gvh:HMPREF9231_0845 or gvg:HMPREF0421_20527.

Genes: gvh:HMPREF9231_0552, mpl:Mpal_1220, gvh:HMPREF9231_0553, pfla:Pflav_073950, gvh:HMPREF9231_0802, geq:CG018_04705, gvh:HMPREF9231_1176, gvh:HMPREF9231_1204, gvg:HMPREF0421_20913, gvg:HMPREF0421_20456, gvg:HMPREF0421_20382, gvh:HMPREF9231_0845, gvg:HMPREF0421_20527, daa:AKL17_2636, ank:AnaeK_3948, scg:SCI_1243, blau:DQQ01_14690, gvh:HMPREF9231_1365, gvg:HMPREF0421_21313, gvh:HMPREF9231_1230, gvh:HMPREF9231_0819